One subsystem of AGORA2 Vibrio parahaemolyticus BB22OP, a genome-scale metabolic model of Vibrio parahaemolyticus BB22OP, version 2.01: 15 reactions and 27 genes.

1. 2,5-dioxopentanoate:NADP+ 5-oxidoreductase, EC 1.2.1.3, 1.2.1.26
   2,5-Dioxopentanoate + H2O + NADP+ <=> 2-Oxoglutarate + 2 H+ + NADPH  (cytosol)
   Genes: WP_015296621.1 or VPBB_RS06370

2. arabinose-5-phosphate isomerase, EC 5.3.1.13
   D-ribulose 5-phosphate(2-) <=> D-Arabinose 5-phosphate  (cytosol)
   Genes: VPBB_RS12750 or WP_015312763.1

3. L-arabinose isomerase, EC 5.3.1.4
   L-arabinose <=> L-Ribulose  (cytosol)
   Genes: (WP_015313688.1 or VPBB_RS22940) or (VPBB_RS01245 or VPBB_RS19605 or VPBB_RS21750)

4. 2-dehydro-3-deoxygluconokinase, EC 2.7.1.178, 2.7.1.45
   2-Dehydro-3-deoxy-D-gluconate + ATP => 2-Dehydro-3-deoxy-D-gluconate 6-phosphate + ADP + H+  (cytosol)
   Genes: VPBB_RS15600

5. 2-deoxy-D-gluconate 3-dehydrogenase
   2-Dehydro-3-deoxy-D-gluconate + NAD+ <=> 2,5-Diketo-3-deoxy-D-gluconate + H+ + NADH  (cytosol)
   Genes: VPBB_RS17020 or WP_005482916.1 or WP_015312936.1 or VPBB_RS15575

6. 2-deoxy-D-gluconate 3-dehydrogenase
   2-Deoxy-D-gluconate + NAD+ <=> 3-Dehydro-2-deoxy-D-gluconate + H+ + NADH  (cytosol)
   Genes: WP_015312936.1 or WP_005482916.1 or VPBB_RS17020 or VPBB_RS15575

7. D ribose aldose ketose isomerase
   D-ribose <=> D-ribulose  (cytosol)
   Genes: VPBB_RS09160

8. L-Galactono-1,4-lactone:oxygen 3-oxidoreductase
   L-Galactono-1,4-lactone + O2 <=> L-ascorbate + Hydrogen peroxide + H+  (cytosol)
   Genes: WP_015296035.1

9. D-Galactono-1,4-lactone hydroxyacylhydrolase
   gamma-D-Galactonolactone + H2O <=> D-Galactonate + H+  (cytosol)
   Genes: WP_005496173.1 or WP_005463517.1

10. ATP:D-galacturonate 1-phosphotransferase
   ATP + D-Galacturonate <=> ADP + D-Galacturonate 1-phosphate  (cytosol)
   Genes: WP_005461598.1

11. ATP:D-ribulose-5-phosphate 1-phosphotransferase, EC 2.7.1.19
   ATP + D-ribulose 5-phosphate(2-) <=> ADP + H+ + D-Ribulose 1,5-bisphosphate  (cytosol)
   Genes: WP_005458134.1

12. L-ribulose-5-phosphate 3-epimerase, EC 5.1.3.22, 5.-.-.-
   L-Ribulose 5-phosphate <=> L-Xylulose 5-phosphate  (cytosol)
   Genes: 1211705.3.2644_38.peg

13. L-ribulose-phosphate 4-epimerase, EC 5.1.3.4
   L-Ribulose 5-phosphate <=> D-xylulose 5-phosphate(2-)  (cytosol)
   Genes: WP_015313687.1 or VPBB_RS22935

14. UDPglucoseNAD+ oxidoreductase, EC 1.1.1.22
   H2O + 2 NAD+ + UDPglucose <=> 3 H+ + 2 NADH + UDP-D-glucuronate  (cytosol)
   Genes: WP_015296163.1 or VPBB_RS01270

15. xylose isomerase, EC 5.3.1.5
   aldehydo-D-xylose <=> D-xylulose  (cytosol)
   Genes: WP_015297387.1 or VPBB_RS13300

Genes: WP_015296621.1, VPBB_RS06370, VPBB_RS12750, WP_015312763.1, WP_015313688.1, VPBB_RS22940, VPBB_RS01245, VPBB_RS19605, VPBB_RS21750, VPBB_RS15600, VPBB_RS17020, WP_005482916.1, WP_015312936.1, VPBB_RS15575, VPBB_RS09160, WP_015296035.1, WP_005496173.1, WP_005463517.1, WP_005461598.1, WP_005458134.1, 1211705.3.2644_38.peg, WP_015313687.1, VPBB_RS22935, WP_015296163.1, VPBB_RS01270, WP_015297387.1, VPBB_RS13300

Subsystem: Pentose and glucuronate interconversions